Tryptophan metabolism in Streptococcus agalactiae MRI Z1 211
Subsystem of AGORA2 Streptococcus agalactiae MRI Z1 211, a genome-scale metabolic model of Streptococcus agalactiae MRI Z1 211, version 2.01. It holds 6 reactions and 6 genes.

- 5-hydroxy-L-tryptophan + H+ → CO2 + Serotonin in the cytosol. 5-Hydroxy-L-Tryptophan Decarboxy-Lyase (EC 4.1.1.28), encoded by WP_000019267.1 or SAG0159_RS117305.
- 5-hydroxykynurenine + H+ → 5-Hydroxykynurenamine + CO2 in the cytosol. 5-Hydroxykynurenamine Decarboxy-Lyase (EC 4.1.1.28), encoded by WP_000019267.1 or SAG0159_RS117305.
- 2 Acetyl-CoA ⇌ Acetoacetyl-CoA + CoA in the cytosol. Acetyl Coenzyme A C-Acetyltransferase (EC 2.3.1.9), encoded by SAG0159_RS118825 or (WP_000796105.1 or SAG0159_RS118825).
- 5-(beta-Formylethyl)-4,6-dihydroxypicolinate + H2O + NADP+ ⇌ 5-(beta-Carboxyethyl)-4,6-dihydroxypicolinate + 2 H+ + NADPH in the cytosol. 5-(2-Formylethyl)-4,6-dihydroxypicolinate: NADP+ Oxidoreductase, encoded by WP_000542448.1 or SAG0159_RS115670.
- 5-(beta-Formylethyl)-4,6-dihydroxypicolinate + H2O + NAD+ ⇌ 5-(beta-Carboxyethyl)-4,6-dihydroxypicolinate + 2 H+ + NADH in the cytosol. 5-(2-Formylethyl)-4,6-dihydroxypicolinate: NAD+ Oxidoreductase, encoded by WP_000542448.1 or SAG0159_RS115670.
- H+ + L-tryptophan → CO2 + Tryptamine in the cytosol. L-Tryptophan Decarboxy-Lyase (EC 4.1.1.28), encoded by SAG0159_RS117305 or WP_000019267.1.